SRR9274899.asm1 (Gibbons-Lab/2021_microbiome_course_data): ATP-driven transport
Organism: an organism or community that the file does not name
10 reactions and 7 genes.
The model file names no subsystems; reactions are grouped by the subsystem or pathway that their identifiers have in BiGG, VMH, KEGG or MetaCyc, so a group may be only a fragment of its pathway.

- L-Arginine [extracellular space] + ATP [cytosol] + H2O [cytosol] => ADP [cytosol] + L-Arginine [cytosol] + H+ [cytosol] + Phosphate [cytosol]. L-arginine transport via ABC system (EC 3.6.3.21), encoded by k141_32_134 or k141_72_107 or k141_72_33 or k141_72_47.
- L-Asparagine [extracellular space] + ATP [cytosol] + H2O [cytosol] => ADP [cytosol] + L-Asparagine [cytosol] + H+ [cytosol] + Phosphate [cytosol]. L-asparagine transport via ABC system, encoded by k141_32_134 or k141_72_33 or k141_72_47.
- ATP [cytosol] + Glycine [extracellular space] + H2O [cytosol] => ADP [cytosol] + Glycine [cytosol] + H+ [cytosol] + Phosphate [cytosol]. Glycine transport via ABC system, encoded by k141_32_134 or k141_72_33 or k141_72_47.
- ATP [cytosol] + H2O [cytosol] + L-Lysine [extracellular space] => ADP [cytosol] + H+ [cytosol] + L-Lysine [cytosol] + Phosphate [cytosol]. L-lysine transport via ABC system (EC 3.6.3.21), encoded by k141_32_134 or k141_72_33 or k141_72_47.
- ATP [cytosol] + H2O [cytosol] + Sodium [extracellular space] => ADP [cytosol] + H+ [cytosol] + Sodium [cytosol] + Phosphate [cytosol]. NAabc, encoded by k141_32_272 or k141_62_7.
- ATP [cytosol] + H2O [cytosol] + L-Phenylalanine [extracellular space] => ADP [cytosol] + H+ [cytosol] + L-Phenylalanine [cytosol] + Phosphate [cytosol]. PHEabc, encoded by k141_32_134 or k141_72_33 or k141_72_47.
- ATP [cytosol] + H2O [cytosol] + L-Serine [extracellular space] => ADP [cytosol] + H+ [cytosol] + Phosphate [cytosol] + L-Serine [cytosol]. L-serine transport via ABC system, encoded by k141_32_134 or k141_72_33 or k141_72_47.
- ATP [cytosol] + H2O [cytosol] + L-Threonine [extracellular space] => ADP [cytosol] + H+ [cytosol] + Phosphate [cytosol] + L-Threonine [cytosol]. L-threonine transport via ABC system, encoded by k141_32_134 or k141_72_33 or k141_72_47 or k141_91_152.
- ATP [cytosol] + H2O [cytosol] + L-Tryptophan [extracellular space] => ADP [cytosol] + H+ [cytosol] + Phosphate [cytosol] + L-Tryptophan [cytosol]. TRPabc, encoded by k141_32_134 or k141_72_33 or k141_72_47.
- ATP [cytosol] + H2O [cytosol] + L-Tyrosine [extracellular space] => ADP [cytosol] + H+ [cytosol] + Phosphate [cytosol] + L-Tyrosine [cytosol]. TYRabc, encoded by k141_32_134 or k141_72_33 or k141_72_47.